Atrazine degradation in Cyanobacterium aponinum (strain PCC 10605)
Subsystem of Path2Models BMID000000142832, a genome-scale metabolic model of Cyanobacterium aponinum (strain PCC 10605). It holds 1 reaction and 3 genes.
The model assigns no subsystems; reactions are grouped by the KEGG pathway of their KEGG reaction, so a group may be only a fragment of its pathway. Arrows are two-way because the pipeline did not curate directions.

1. Urea amidohydrolase, EC 3.5.1.5
   2 H(+) + urea + H2O ⇌ CO(2) + 2 NH4(+)  (intracellular)
   Genes: Cyan10605_0435 or Cyan10605_0495 or Cyan10605_0551